One subsystem of Path2Models BMID000000142594, a genome-scale metabolic model of Pseudomonas aeruginosa B136-33: 32 reactions and 44 genes.
The model assigns no subsystems; reactions are grouped by the KEGG pathway of their KEGG reaction, so a group may be only a fragment of its pathway. Arrows are two-way because the pipeline did not curate directions.

1. L-2,4-diaminobutyrate:2-oxoglutarate 4-aminotransferase, EC 2.6.1.-, 2.6.1.76
   2-oxoglutarate + L-2,4-diazaniumylbutyrate ⇌ L-aspartate 4-semialdehyde + L-glutamate  (intracellular)
   Genes: G655_12985 or G655_14000

2. L-Aspartate-4-semialdehyde:NADP+ oxidoreductase (phosphorylating), EC 1.2.1.11
   H(+) + 4-phosphonato-L-aspartic acid(2-) + NADPH ⇌ L-aspartate 4-semialdehyde + NADP(+) + phosphate  (intracellular)
   Genes: G655_09210

3. L-Homoserine:NAD+ oxidoreductase, EC 1.1.1.3
   H(+) + NADH(2-) + L-aspartate 4-semialdehyde ⇌ L-homoserine zwitterion + NAD(+)  (intracellular)
   Genes: G655_06110

4. ATP:L-homoserine O-phosphotransferase, EC 2.7.1.39
   H(+) + O-phosphonato-L-homoserine(2-) + ADP ⇌ ATP + L-homoserine zwitterion  (intracellular)
   Genes: G655_16385 or G655_28885

5. L-homoserine:NADP+ oxidoreductase, EC 1.1.1.3
   H(+) + L-aspartate 4-semialdehyde + NADPH ⇌ L-homoserine zwitterion + NADP(+)  (intracellular)
   Genes: G655_06110

6. D-Glycerate:NADP+ 2-oxidoreductase, EC 1.1.1.79, 1.1.1.81, 1.1.1.92
   H(+) + 3-hydroxypyruvate + NADPH ⇌ D-glycerate + NADP(+)  (intracellular)
   Genes: G655_17720

7. ATP:(R)-glycerate 3-phosphotransferase, EC 2.7.1.31
   H(+) + 3-phospho-D-glycerate + ADP ⇌ D-glycerate + ATP  (intracellular)
   Genes: G655_20025

8. D-Glycerate:NAD+ 2-oxidoreductase, EC 1.1.1.26, 1.1.1.29, 1.1.1.79, 1.1.1.81
   H(+) + NADH(2-) + 3-hydroxypyruvate ⇌ D-glycerate + NAD(+)  (intracellular)
   Genes: G655_17720

9. 3-Phospho-D-glycerate:NAD+ 2-oxidoreductase, EC 1.1.1.95
   H(+) + NADH(2-) + 3-phospho-hydroxypyruvate ⇌ 3-phospho-D-glycerate + NAD(+)  (intracellular)
   Genes: G655_01595

10. 2-Phospho-D-glycerate 2,3-phosphomutase, EC 5.4.2.1, 5.4.2.4
   3-phospho-D-glycerate ⇌ 2-phospho-D-glycerate  (intracellular)
   Genes: G655_27005

11. dihydrolipoylprotein:NAD+ oxidoreductase, EC 1.8.1.4
   H(+) + NADH(2-) + lipoylprotein ⇌ dihydrolipoylprotein + NAD(+)  (intracellular)
   Genes: G655_13795 or G655_17275 or G655_25475

12. S-aminomethyldihydrolipoylprotein:(6S)-tetrahydrofolate aminomethyltransferase (ammonia-forming), EC 2.1.2.10
   NH4(+) + dihydrolipoylprotein + (6R)-5,10-methylenetetrahydrofolate ⇌ (6S)-5,6,7,8-tetrahydrofolate + S(8)-aminomethyldihydrolipoylprotein  (intracellular)
   Genes: G655_12830 or G655_27450 or G655_12820 or G655_24250 or G655_28480

13. glycine:lipoylprotein oxidoreductase (decarboxylating and acceptor-aminomethylating), EC 1.4.4.2
   CO(2) + S(8)-aminomethyldihydrolipoylprotein ⇌ glycine + lipoylprotein  (intracellular)
   Genes: G655_12815 or G655_27440

14. L-Allothreonine acetaldehyde-lyase, EC 4.1.2.48, 4.1.2.49, 4.1.2.5
   glycine + acetaldehyde ⇌ L-allothreonine zwitterion  (intracellular)
   Genes: G655_20840 or G655_28470

15. sarcosine:oxygen oxidoreductase (demethylating), EC 1.5.3.1
   H2O + sarcosine + dioxygen ⇌ hydrogen peroxide + glycine + formaldehyde  (intracellular)
   Genes: G655_28485 or G655_28490 or G655_28495 or G655_28500

16. sarcosine:electron-transfer flavoprotein oxidoreductase (demethylating), EC 1.5.8.3
   H2O + Electron-transferring flavoprotein + sarcosine ⇌ a reduced electron-transfer flavoprotein + glycine + formaldehyde  (intracellular)
   Genes: G655_28485 or G655_28490 or G655_28495 or G655_28500

17. 5,10-Methylenetetrahydrofolate:glycine hydroxymethyltransferase, EC 2.1.2.1
   (6R)-5,10-methylenetetrahydrofolate + H2O + glycine ⇌ L-serine + (6S)-5,6,7,8-tetrahydrofolate  (intracellular)
   Genes: G655_12820 or G655_24250 or G655_28480 or G655_12830 or G655_27450

18. L-serine hydro-lyase (adding homocysteine; L-cystathionine-forming), EC 4.2.1.22
   H2O + L-cystathionine dizwitterion ⇌ homocysteine zwitterion + L-serine  (intracellular)
   Genes: G655_02035

19. Trimethylaminoacetate:L-homosysteine S-methyltransferase, EC 2.1.1.5
   homocysteine zwitterion + betaine ⇌ N,N-dimethylglycine zwitterion + L-methionine zwitterion  (intracellular)
   Genes: G655_15470 or G655_15930

20. O-phospho-L-serine phosphohydrolase, EC 3.1.3.2, 3.1.3.26, 3.1.3.3, 3.1.3.8
   H2O + O-phospho-L-serine ⇌ L-serine + phosphate  (intracellular)
   Genes: G655_16385 or G655_26145

21. L-serine ammonia-lyase, EC 4.2.1.13, 4.3.1.15, 4.3.1.17, 4.3.1.19
   NH4(+) + pyruvate ⇌ L-serine  (intracellular)
   Genes: G655_12825 or G655_28295 or G655_01675 or G655_11575 or G655_18535 or G655_21100

22. CDP-diacylglycerol:L-serine 3-phosphatidyltransferase, EC 2.7.8.8
   H(+) + CMP + 3-sn-phosphatidyl-L-serine ⇌ a CDP-diacylglycerol + L-serine  (intracellular)
   Genes: G655_24745

23. L-serine hydro-lyase [adding 1-C-(indol-3-yl)glycerol 3-phosphate; L-tryptophan and glyceraldehyde-3-phosphate-forming], EC 4.2.1.20
   H2O + D-glyceraldehyde 3-phosphate + L-tryptophan zwitterion ⇌ L-serine + (1S,2R)-1-C-(indol-3-yl)glycerol 3-phosphate(2-)  (intracellular)
   Genes: G655_00180 or G655_00185

24. L-serine hydro-lyase (adding hydrogen sulfide, L-cysteine-forming), EC 4.2.1.22, 4.4.1.1
   H2O + L-cysteine zwitterion ⇌ H(+) + L-serine + hydrogen sulfide  (intracellular)
   Genes: G655_02035

25. L-Serine:glyoxylate aminotransferase, EC 2.6.1.45
   L-serine + glyoxylate ⇌ glycine + 3-hydroxypyruvate  (intracellular)
   Genes: G655_12820 or G655_24250 or G655_28480

26. L-threonine acetaldehyde-lyase (glycine-forming), EC 4.1.2.48, 4.1.2.5
   glycine + acetaldehyde ⇌ L-threonine zwitterion  (intracellular)
   Genes: G655_20840 or G655_28470

27. L-threonine ammonia-lyase (2-oxobutanoate-forming), EC 4.3.1.19
   NH4(+) + 2-oxobutanoate ⇌ L-threonine zwitterion  (intracellular)
   Genes: G655_01675 or G655_11575 or G655_18535 or G655_21100

28. O-phospho-L-homoserine phosphate-lyase (adding water;L-threonine-forming), EC 4.2.3.1, 4.2.99.2
   O-phosphonato-L-homoserine(2-) + H2O ⇌ L-threonine zwitterion + phosphate  (intracellular)
   Genes: G655_06115

29. 3-Phosphoserine:2-oxoglutarate aminotransferase, EC 2.6.1.52
   2-oxoglutarate + O-phospho-L-serine ⇌ 3-phospho-hydroxypyruvate + L-glutamate  (intracellular)
   Genes: G655_09010

30. ATP:L-aspartate 4-phosphotransferase, EC 2.7.2.4
   ATP + L-aspartate(1-) ⇌ 4-phosphonato-L-aspartic acid(2-) + ADP  (intracellular)
   Genes: G655_20830

31. D-serine ammonia-lyase, EC 4.3.1.18
   NH4(+) + pyruvate ⇌ D-serine zwitterion  (intracellular)
   Genes: G655_07975

32. aminoacetone:oxygen oxidoreductase(deaminating), EC 1.4.3.21, 1.4.3.4
   NH4(+) + hydrogen peroxide + methylglyoxal ⇌ ammonioacetone + H2O + dioxygen  (intracellular)
   Genes: G655_02145

Subsystem: Glycine, serine and threonine metabolism